SRR9220502.asm1 (Gibbons-Lab/2021_microbiome_course_data): Lipid Metabolism
Organism: an organism or community that the file does not name
8 reactions and 7 genes.
The model file names no subsystems; reactions are grouped by the subsystem or pathway that their identifiers have in BiGG, VMH, KEGG or MetaCyc, so a group may be only a fragment of its pathway.

- Dihydroxyacetone phosphate + H2O -> Dihydroxyacetone + Phosphate in the cytosol. Alkaline phosphatase, encoded by k141_127_113.
- ATP + (R)-Glycerate -> 3-Phospho-D-glycerate + ADP + H+ in the cytosol. Glycerate kinase, encoded by k141_35_8 or k141_69_33.
- Sn-Glycero-3-phosphocholine + H2O -> Choline + Glycerol 3-phosphate + H+ in the extracellular space. Glycerophosphodiester phosphodiesterase (Glycerophosphocholine), encoded by k141_100_10 or k141_25_87.
- Glycerophosphoglycerol + H2O -> Glycerol 3-phosphate + Glycerol + H+ in the extracellular space. Glycerophosphodiester phosphodiesterase (Glycerophosphoethanolamine), encoded by k141_100_10 or k141_25_87.
- Glycerophosphoserine + H2O -> Glycerol 3-phosphate + H+ + L-Serine in the extracellular space. Glycerophosphodiester phosphodiesterase (Glycerophosphoserine), encoded by k141_100_10 or k141_25_87.
- Glycerophosphoglycerol [extracellular space] + H2O [cytosol] -> Glycerol 3-phosphate [cytosol] + Glycerol [cytosol] + H+ [cytosol]. Glycerophosphodiester phosphodiesterase (Glycerophosphoglycerol), encoded by k141_100_10 or k141_25_87.
- ATP + Glycerol -> ADP + Glycerol 3-phosphate + H+ in the cytosol. Glycerol kinase (reversible), encoded by k141_81_57.
- H2O + NAD+ <-> AMP + NMN + 2 H+ in the cytosol. NAD diphosphatase, peroxisomal, encoded by k141_116_137.